Vitamin B6 metabolism in an organism or community that the file does not name
Subsystem of Croceibacter_0 (cgj-tang/MAMBO_MCMC_run), a genome-scale metabolic model of an organism or community that the file does not name. It holds 9 reactions and 8 genes.
The model file names no subsystems; reactions are grouped by the subsystem or pathway that their identifiers have in BiGG, VMH, KEGG or MetaCyc, so a group may be only a fragment of its pathway.

1. O-Phospho-4-hydroxy-L-threonine phospho-lyase (adding water) (rxn03446_c0), EC 4.2.3.1
   H2O + 4-(Phosphonooxy)-threonine => Phosphate + H+ + 4-Hydroxy-L-threonine  (cytosol_0)
   Genes: kb|g.381.peg.680

2. Pyridoxamine-5'-phosphate:oxygen oxidoreductase (deaminating) (rxn00208_c0), EC 1.4.3.5
   H2O + O2 + Pyridoxamine phosphate => NH3 + Pyridoxal phosphate + H2O2  (cytosol_0)
   Genes: kb|g.381.peg.1286

3. D-erythrose 4-phosphate:NAD+ oxidoreductase (rxn01331_c0), EC 1.2.1.72
   H2O + NAD + D-Erythrose4-phosphate => NADH + 2 H+ + 4-Phosphoerythronate  (cytosol_0)
   Genes: (kb|g.381.peg.405) or (kb|g.381.peg.1191) or (kb|g.381.peg.222)

4. O-Phospho-4-hydroxy-L-threonine:2-oxoglutarate aminotransferase (rxn03445_c0), EC 2.6.1.52
   2-Oxoglutarate + 4-(Phosphonooxy)-threonine <=> L-Glutamate + 2-Oxo-3-hydroxy-4-phosphobutanoate  (cytosol_0)
   Genes: kb|g.381.peg.470

5. NAD-dependent threonine 4-phosphate dehydrogenase (rxn03951_c0), EC 1.1.1.262
   NAD + 4-(Phosphonooxy)-threonine <=> NADH + H+ + 2-Amino-3-oxo-4-phosphonooxybutyrate  (cytosol_0)
   Genes: kb|g.381.peg.2085

6. rxn05116 (rxn05116_c0)
   H+ + 2-Amino-3-oxo-4-phosphonooxybutyrate => CO2 + 3-Amino-2-oxopropyl phosphate  (cytosol_0)
   Genes: unknown gene

7. pyridoxine 5'-phosphate synthase (rxn04070_c0), EC 2.6.99.2
   1-deoxy-D-xylulose5-phosphate + 3-Amino-2-oxopropyl phosphate => 2 H2O + Phosphate + 2 H+ + Pyridoxine phosphate  (cytosol_0)
   Genes: kb|g.381.peg.2471

8. Pyridoxine 5-phosphate:oxygen oxidoreductase (deaminating) (rxn00209_c0), EC 1.4.3.5
   O2 + Pyridoxine phosphate => Pyridoxal phosphate + H2O2  (cytosol_0)
   Genes: kb|g.381.peg.1286

9. rxn05144 (rxn05144_c0)
   L-Glutamine + Glyceraldehyde3-phosphate + D-Ribulose5-phosphate => 3 H2O + Phosphate + Pyridoxal phosphate + L-Glutamate + 2 H+  (cytosol_0)
   Genes: unknown gene